Reactions with no subsystem in an organism or community that the file does not name (part 19 of 107)
Subsystem of modelKMX_COL (edkerk/pcSecYeastSpecies), a genome-scale metabolic model of an organism or community that the file does not name. It holds 17128 reactions and 738 genes.

reaction | equation | compartment | EC | gene rule | PMID
KLMA 10707 OG M1 GLOG Golgi O linked manosylation II sec Mnn1p complex | 2 GDP-alpha-D-mannose[Golgi] + KLMA 10707 OG M1 GOG G1[Golgi] → 2 GDP[Golgi] + KLMA 10707 OG M1 GOG G2[Golgi] | Golgi | - | - | -
KLMA_10707_OG_M1_GOG_G2 Mature | KLMA 10707 OG M1 GOG G2[Golgi] → KLMA 10707 OG M1 GOG G2 mature[Golgi] | Golgi | - | - | -
KLMA_10707_OG_M1_GOG_G2_mature_GLER3_final demand | KLMA_10707_mature → KLMA_10707_folding | endoplasmic reticulum | - | - | -
KLMA 10710 M9 ERAD2B | KLMA_10710_M9_misf → KLMA_10710_M9_misf_G1 | endoplasmic reticulum | - | - | -
KLMA 10710 M9 GPImisfoldII | KLMA_10710_M9_misf_G3 → KLMA_10710_M9_misf_G4 | endoplasmic reticulum | - | - | -
KLMA 10710 M9 sec Cue1p Ubc6p Ubc7p Hrd1p Hrd3p Der1p complex | KLMA_10710_M9_misf_G4 → KLMA_10710_M9_misf_G5 | endoplasmic reticulum | - | - | -
KLMA 10710 M9 ERADM2 sec Cue1p Ubc6p Ubc7p Doa10p complex | KLMA_10710_M9_misf_G4 → KLMA_10710_M9_misf_G5 | endoplasmic reticulum | - | - | -
KLMA_10710_degradation_misfolding_c | KLMA 10710 misfolding → KLMA 10710 subunit | cytoplasm | - | - | -
r_KLMA_10710_subunit_degradation | 1540 ATP + 1540 H2O + KLMA 10710 subunit → 1540 H+ + 1540 ADP + 1540 phosphate + 72 L-glycine + 80 L-serine + 75 L-glutamate + 37 L-glutamine + 64 L-aspartate + 89 L-alanine + 38 L-asparagine + 44 L-arginine + 63 L-threonine + 15 L-cysteine + 13 L-tryptophan + 36 L-methionine + 131 L-leucine + 78 L-valine + 90 L-isoleucine + 76 L-lysine + 60 L-proline + 25 L-histidine + 66 L-phenylalanine + 34 L-tyrosine | cytoplasm | - | - | -
KLMA 10710 M9 cycle accumulation | KLMA_10710_M9_misf → KLMA_10710_M9_misf2 | endoplasmic reticulum | - | - | -
KLMA 10710 M8 GLNG Golgi N linked glycosylation I sec Och1p complex | 5 GDP-alpha-D-mannose[Golgi] + KLMA 10710 M8[Golgi] → 5 GDP[Golgi] + KLMA 10710 M8 GNG G1[Golgi] | Golgi | - | - | -
KLMA 10710 M8 GLNG Golgi N linked glycosylation II sec MPOLI complex | 5 GDP-alpha-D-mannose[Golgi] + KLMA 10710 M8 GNG G1[Golgi] → 5 GDP[Golgi] + KLMA 10710 M8 GNG G2[Golgi] | Golgi | - | - | -
KLMA 10710 M8 GLNG Golgi N linked glycosylation III sec MPoLII complex | 39 GDP-alpha-D-mannose[Golgi] + KLMA 10710 M8 GNG G2[Golgi] → 39 GDP[Golgi] + KLMA 10710 M8 GNG G3[Golgi] | Golgi | - | - | -
KLMA 10710 M8 GLNG Golgi N linked glycosylation II sec Mnn1p Mnn2p Mnn5p complex | 5 GDP-alpha-D-mannose[Golgi] + KLMA 10710 M8 GNG G3[Golgi] → 5 GDP[Golgi] + KLMA 10710 M8 GNG G4[Golgi] | Golgi | - | - | -
KLMA_10710_M8_GNG_G4 Mature | KLMA 10710 M8 GNG G4[Golgi] → KLMA 10710 M8 GNG G4 mature[Golgi] | Golgi | - | - | -
KLMA_10710_M8_GNG_G4_mature_GLER3_final demand | KLMA_10710_mature → KLMA_10710_folding | endoplasmic reticulum | - | - | -
KLMA_10712 folding into m | KLMA 10712 peptide → KLMA 10712 folding | mitochondrion | - | - | -
KLMA_10712 Misfolding | KLMA 10712 folding → KLMA 10712 misfolding | mitochondrion | - | - | -
KLMA_10712 Misfolding | KLMA 10712 misfolding → KLMA 10712 subunit | mitochondrion | - | - | -
KLMA_10717_ERAD2B | KLMA_10717_misf → KLMA_10717_misf_G1 | endoplasmic reticulum | - | - | -
KLMA_10717_ER no real function3 | KLMA_10717_misf_G1 → KLMA_10717_misf_G2 | endoplasmic reticulum | - | - | -
KLMA_10717_ER no real function4 | KLMA_10717_misf_G2 → KLMA_10717_misf_G3 | endoplasmic reticulum | - | - | -
KLMA 10717 GPImisfoldII | KLMA_10717_misf_G3 → KLMA_10717_misf_G4 | endoplasmic reticulum | - | - | -
KLMA_10717_Survaliancecplx formation of misfoled protein_Yos9p_Hrd3p_Hrd1p_Usa1p_Der1p | KLMA_10717_misf_G4 → KLMA_10717_misf_G5 | endoplasmic reticulum | - | - | -
KLMA 10717 ERAD sec Dsk2p Rad23p Uba1p complex | KLMA 10717 misf G6 → KLMA 10717 misfolding | cytoplasm | - | - | -
KLMA_10717_degradation_misfolding_c | KLMA 10717 misfolding → KLMA 10717 subunit | cytoplasm | - | - | -
r_KLMA_10717_subunit_degradation | 180 ATP + 180 H2O + KLMA 10717 subunit → 180 H+ + 180 ADP + 180 phosphate + 20 L-glycine + 7 L-serine + L-glutamate + 6 L-glutamine + 3 L-aspartate + 16 L-alanine + 2 L-asparagine + 4 L-arginine + 7 L-threonine + 4 L-cysteine + 3 L-methionine + 20 L-leucine + 15 L-valine + 14 L-isoleucine + 3 L-lysine + 3 L-proline + 7 L-phenylalanine + 5 L-tyrosine | cytoplasm | - | - | -
KLMA_10717_cycle_accumulation | KLMA_10717_misf → KLMA_10717_misf2 | endoplasmic reticulum | - | - | -
KLMA_10717 Mature | KLMA_10717[Golgi] → KLMA 10717 mature[Golgi] | Golgi | - | - | -
KLMA_10739_ERAD2B | KLMA_10739_misf → KLMA_10739_misf_G1 | endoplasmic reticulum | - | - | -
KLMA_10739_ER no real function3 | KLMA_10739_misf_G1 → KLMA_10739_misf_G2 | endoplasmic reticulum | - | - | -
KLMA_10739_ER no real function4 | KLMA_10739_misf_G2 → KLMA_10739_misf_G3 | endoplasmic reticulum | - | - | -
KLMA 10739 GPImisfoldII | KLMA_10739_misf_G3 → KLMA_10739_misf_G4 | endoplasmic reticulum | - | - | -
KLMA_10739_Survaliancecplx formation of misfoled protein_Yos9p_Hrd3p_Hrd1p_Usa1p_Der1p | KLMA_10739_misf_G4 → KLMA_10739_misf_G5 | endoplasmic reticulum | - | - | -
KLMA 10739 ERAD sec Dsk2p Rad23p Uba1p complex | KLMA 10739 misf G6 → KLMA 10739 misfolding | cytoplasm | - | - | -
KLMA_10739_degradation_misfolding_c | KLMA 10739 misfolding → KLMA 10739 subunit | cytoplasm | - | - | -
r_KLMA_10739_subunit_degradation | 531 ATP + 531 H2O + KLMA 10739 subunit → 531 H+ + 531 ADP + 531 phosphate + 21 L-glycine + 26 L-serine + 29 L-glutamate + 11 L-glutamine + 24 L-aspartate + 27 L-alanine + 19 L-asparagine + 18 L-arginine + 19 L-threonine + 8 L-cysteine + 12 L-tryptophan + 12 L-methionine + 24 L-leucine + 27 L-valine + 17 L-isoleucine + 27 L-lysine + 25 L-proline + 10 L-histidine + 31 L-phenylalanine + 23 L-tyrosine | cytoplasm | - | - | -
KLMA_10739_cycle_accumulation | KLMA_10739_misf → KLMA_10739_misf2 | endoplasmic reticulum | - | - | -
KLMA_10739 Mature | KLMA_10739[Golgi] → KLMA 10739 mature[Golgi] | Golgi | - | - | -
KLMA 10739 mature transportFromGolgiToOthercompartment | KLMA 10739 mature[Golgi] → KLMA 10739 folding[Golgi] | Golgi | - | - | -
KLMA_10741 folding into n | KLMA 10741 peptide → KLMA 10741 folding | nucleus | - | - | -
KLMA_10741 Misfolding | KLMA 10741 folding → KLMA 10741 misfolding | nucleus | - | - | -
KLMA_10741 Misfolding | KLMA 10741 misfolding → KLMA 10741 subunit | nucleus | - | - | -
KLMA 10762 M9 ERAD2B | KLMA_10762_M9_misf → KLMA_10762_M9_misf_G1 | endoplasmic reticulum | - | - | -
KLMA 10762 M9 GPImisfoldII | KLMA_10762_M9_misf_G3 → KLMA_10762_M9_misf_G4 | endoplasmic reticulum | - | - | -
KLMA_10762_M9_Survaliancecplx formation of misfoled protein_Yos9p_Hrd3p_Hrd1p_Usa1p_Der1p | KLMA_10762_M9_misf_G4 → KLMA_10762_M9_misf_G5 | endoplasmic reticulum | - | - | -
KLMA_10762_degradation_misfolding_c | KLMA 10762 misfolding → KLMA 10762 subunit | cytoplasm | - | - | -
r_KLMA_10762_subunit_degradation | 326 ATP + 326 H2O + KLMA 10762 subunit → 326 H+ + 326 ADP + 326 phosphate + 6 L-glycine + 27 L-serine + 5 L-glutamate + 8 L-glutamine + 5 L-aspartate + 8 L-alanine + 9 L-asparagine + 7 L-arginine + 19 L-threonine + 5 L-cysteine + 6 L-tryptophan + 6 L-methionine + 36 L-leucine + 14 L-valine + 30 L-isoleucine + 11 L-lysine + 12 L-proline + 9 L-histidine + 14 L-phenylalanine + 15 L-tyrosine | cytoplasm | - | - | -
KLMA 10762 M9 cycle accumulation | KLMA_10762_M9_misf → KLMA_10762_M9_misf2 | endoplasmic reticulum | - | - | -
KLMA 10762 M8 GLNG Golgi N linked glycosylation I sec Och1p complex | 2 GDP-alpha-D-mannose[Golgi] + KLMA 10762 M8[Golgi] → 2 GDP[Golgi] + KLMA 10762 M8 GNG G1[Golgi] | Golgi | - | - | -
KLMA 10762 M8 GLNG Golgi N linked glycosylation II sec MPOLI complex | 2 GDP-alpha-D-mannose[Golgi] + KLMA 10762 M8 GNG G1[Golgi] → 2 GDP[Golgi] + KLMA 10762 M8 GNG G2[Golgi] | Golgi | - | - | -
KLMA 10762 M8 GLNG Golgi N linked glycosylation III sec MPoLII complex | 15.6 GDP-alpha-D-mannose[Golgi] + KLMA 10762 M8 GNG G2[Golgi] → 15.6 GDP[Golgi] + KLMA 10762 M8 GNG G3[Golgi] | Golgi | - | - | -
KLMA 10762 M8 GLNG Golgi N linked glycosylation II sec Mnn1p Mnn2p Mnn5p complex | 2 GDP-alpha-D-mannose[Golgi] + KLMA 10762 M8 GNG G3[Golgi] → 2 GDP[Golgi] + KLMA 10762 M8 GNG G4[Golgi] | Golgi | - | - | -
KLMA_10762_M8_GNG_G4 Mature | KLMA 10762 M8 GNG G4[Golgi] → KLMA 10762 M8 GNG G4 mature[Golgi] | Golgi | - | - | -
KLMA_10772 folding into n | KLMA 10772 peptide → KLMA 10772 folding | nucleus | - | - | -
KLMA_10772 Misfolding | KLMA 10772 folding → KLMA 10772 misfolding | nucleus | - | - | -
KLMA_10772 Misfolding | KLMA 10772 misfolding → KLMA 10772 subunit | nucleus | - | - | -
KLMA 10782 OG M1 ERAD2B | KLMA_10782_OG_M1_misf → KLMA_10782_OG_M1_misf_G1 | endoplasmic reticulum | - | - | -
KLMA_10782_OG_M1_ER no real function3 | KLMA_10782_OG_M1_misf_G1 → KLMA_10782_OG_M1_misf_G2 | endoplasmic reticulum | - | - | -
KLMA_10782_OG_M1_ER no real function4 | KLMA_10782_OG_M1_misf_G2 → KLMA_10782_OG_M1_misf_G3 | endoplasmic reticulum | - | - | -
KLMA 10782 OG M1 GPImisfoldII | KLMA_10782_OG_M1_misf_G3 → KLMA_10782_OG_M1_misf_G4 | endoplasmic reticulum | - | - | -
KLMA_10782_OG_M1_Survaliancecplx formation of misfoled protein_Yos9p_Hrd3p_Hrd1p_Usa1p_Der1p | KLMA_10782_OG_M1_misf_G4 → KLMA_10782_OG_M1_misf_G5 | endoplasmic reticulum | - | - | -
KLMA_10782_degradation_misfolding_c | KLMA 10782 misfolding → KLMA 10782 subunit | cytoplasm | - | - | -
r_KLMA_10782_subunit_degradation | 384 ATP + 384 H2O + KLMA 10782 subunit → 384 H+ + 384 ADP + 384 phosphate + 20 L-glycine + 20 L-serine + 16 L-glutamate + 8 L-glutamine + 8 L-aspartate + 14 L-alanine + 8 L-asparagine + 11 L-arginine + 18 L-threonine + 5 L-cysteine + 11 L-tryptophan + 7 L-methionine + 39 L-leucine + 13 L-valine + 26 L-isoleucine + 15 L-lysine + 9 L-proline + 7 L-histidine + 25 L-phenylalanine + 17 L-tyrosine | cytoplasm | - | - | -
KLMA 10782 OG M1 cycle accumulation | KLMA_10782_OG_M1_misf → KLMA_10782_OG_M1_misf2 | endoplasmic reticulum | - | - | -
KLMA 10782 OG M1 GLOG Golgi O linked manosylation I sec Kre2p ktr1p ktr3p complex | 6 GDP-alpha-D-mannose[Golgi] + KLMA 10782 OG M1[Golgi] → 6 GDP[Golgi] + KLMA 10782 OG M1 GOG G1[Golgi] | Golgi | - | - | -
KLMA 10782 OG M1 GLOG Golgi O linked manosylation II sec Mnn1p complex | 4 GDP-alpha-D-mannose[Golgi] + KLMA 10782 OG M1 GOG G1[Golgi] → 4 GDP[Golgi] + KLMA 10782 OG M1 GOG G2[Golgi] | Golgi | - | - | -
KLMA_10782_OG_M1_GOG_G2 Mature | KLMA 10782 OG M1 GOG G2[Golgi] → KLMA 10782 OG M1 GOG G2 mature[Golgi] | Golgi | - | - | -
KLMA_10787_DSB_PDI_II_PDI1_ERV2_Ero1p_complex Formation of folding complex with Kar2ATP and disulfide bond formation | PDI-ox + KLMA_10787_Kar2ATPcplx → PDI + KLMA_10787_DSB | endoplasmic reticulum | - | - | -
KLMA 10787 DSB OG M1 M9 GPImisfoldII | KLMA_10787_DSB_OG_M1_M9_misf_G3 → KLMA_10787_DSB_OG_M1_M9_misf_G4 | endoplasmic reticulum | - | - | -
KLMA_10787_DSB_OG_M1_M9_Survaliancecplx formation of misfoled protein_Yos9p_Hrd3p_Hrd1p_Usa1p_Der1p | KLMA_10787_DSB_OG_M1_M9_misf_G4 → KLMA_10787_DSB_OG_M1_M9_misf_G5 | endoplasmic reticulum | - | - | -
KLMA_10787_degradation_misfolding_c | KLMA 10787 misfolding → KLMA 10787 subunit | cytoplasm | - | - | -
r_KLMA_10787_subunit_degradation | 609 ATP + 609 H2O + KLMA 10787 subunit → 609 H+ + 609 ADP + 609 phosphate + 46 L-glycine + 27 L-serine + 36 L-glutamate + 10 L-glutamine + 24 L-aspartate + 32 L-alanine + 25 L-asparagine + 15 L-arginine + 30 L-threonine + 5 L-cysteine + 4 L-tryptophan + 9 L-methionine + 32 L-leucine + 43 L-valine + 30 L-isoleucine + 41 L-lysine + 13 L-proline + 10 L-histidine + 18 L-phenylalanine + 20 L-tyrosine | cytoplasm | - | - | -
KLMA 10787 DSB OG M1 M8 GLNG Golgi N linked glycosylation I sec Och1p complex | 4 GDP-alpha-D-mannose[Golgi] + KLMA 10787 DSB OG M1 M8[Golgi] → 4 GDP[Golgi] + KLMA 10787 DSB OG M1 M8 GNG G1[Golgi] | Golgi | - | - | -
KLMA 10787 DSB OG M1 M8 GLNG Golgi N linked glycosylation II sec MPOLI complex | 4 GDP-alpha-D-mannose[Golgi] + KLMA 10787 DSB OG M1 M8 GNG G1[Golgi] → 4 GDP[Golgi] + KLMA 10787 DSB OG M1 M8 GNG G2[Golgi] | Golgi | - | - | -
KLMA 10787 DSB OG M1 M8 GLNG Golgi N linked glycosylation III sec MPoLII complex | 31.2 GDP-alpha-D-mannose[Golgi] + KLMA 10787 DSB OG M1 M8 GNG G2[Golgi] → 31.2 GDP[Golgi] + KLMA 10787 DSB OG M1 M8 GNG G3[Golgi] | Golgi | - | - | -
KLMA 10787 DSB OG M1 M8 GLNG Golgi N linked glycosylation II sec Mnn1p Mnn2p Mnn5p complex | 4 GDP-alpha-D-mannose[Golgi] + KLMA 10787 DSB OG M1 M8 GNG G3[Golgi] → 4 GDP[Golgi] + KLMA 10787 DSB OG M1 M8 GNG G4[Golgi] | Golgi | - | - | -
KLMA 10787 DSB OG M1 M8 GNG G4 GLOG Golgi O linked manosylation I sec Kre2p ktr1p ktr3p complex | 6 GDP-alpha-D-mannose[Golgi] + KLMA 10787 DSB OG M1 M8 GNG G4[Golgi] → 6 GDP[Golgi] + KLMA 10787 DSB OG M1 M8 GNG G4 GOG G1[Golgi] | Golgi | - | - | -
KLMA 10787 DSB OG M1 M8 GNG G4 GLOG Golgi O linked manosylation II sec Mnn1p complex | 4 GDP-alpha-D-mannose[Golgi] + KLMA 10787 DSB OG M1 M8 GNG G4 GOG G1[Golgi] → 4 GDP[Golgi] + KLMA 10787 DSB OG M1 M8 GNG G4 GOG G2[Golgi] | Golgi | - | - | -
KLMA_10787_DSB_OG_M1_M8_GNG_G4_GOG_G2 Mature | KLMA 10787 DSB OG M1 M8 GNG G4 GOG G2[Golgi] → KLMA 10787 DSB OG M1 M8 GNG G4 GOG G2 mature[Golgi] | Golgi | - | - | -
KLMA_10788_ERAD2B | KLMA_10788_misf → KLMA_10788_misf_G1 | endoplasmic reticulum | - | - | -
KLMA_10788_ER no real function3 | KLMA_10788_misf_G1 → KLMA_10788_misf_G2 | endoplasmic reticulum | - | - | -
KLMA_10788_ER no real function4 | KLMA_10788_misf_G2 → KLMA_10788_misf_G3 | endoplasmic reticulum | - | - | -
KLMA 10788 GPImisfoldII | KLMA_10788_misf_G3 → KLMA_10788_misf_G4 | endoplasmic reticulum | - | - | -
KLMA_10788_Survaliancecplx formation of misfoled protein_Yos9p_Hrd3p_Hrd1p_Usa1p_Der1p | KLMA_10788_misf_G4 → KLMA_10788_misf_G5 | endoplasmic reticulum | - | - | -
KLMA 10788 ERAD sec Dsk2p Rad23p Uba1p complex | KLMA 10788 misf G6 → KLMA 10788 misfolding | cytoplasm | - | - | -
KLMA_10788_degradation_misfolding_c | KLMA 10788 misfolding → KLMA 10788 subunit | cytoplasm | - | - | -
r_KLMA_10788_subunit_degradation | 557 ATP + 557 H2O + KLMA 10788 subunit → 557 H+ + 557 ADP + 557 phosphate + 21 L-glycine + 28 L-serine + 13 L-glutamate + 13 L-glutamine + 11 L-aspartate + 27 L-alanine + 21 L-asparagine + 10 L-arginine + 28 L-threonine + 13 L-cysteine + 14 L-tryptophan + 16 L-methionine + 43 L-leucine + 26 L-valine + 49 L-isoleucine + 19 L-lysine + 15 L-proline + 6 L-histidine + 35 L-phenylalanine + 22 L-tyrosine | cytoplasm | - | - | -
KLMA_10788_cycle_accumulation | KLMA_10788_misf → KLMA_10788_misf2 | endoplasmic reticulum | - | - | -
KLMA_10788 Mature | KLMA_10788[Golgi] → KLMA 10788 mature[Golgi] | Golgi | - | - | -
KLMA_10789_ERAD2B | KLMA_10789_misf → KLMA_10789_misf_G1 | endoplasmic reticulum | - | - | -
KLMA_10789_ER no real function3 | KLMA_10789_misf_G1 → KLMA_10789_misf_G2 | endoplasmic reticulum | - | - | -
KLMA_10789_ER no real function4 | KLMA_10789_misf_G2 → KLMA_10789_misf_G3 | endoplasmic reticulum | - | - | -
KLMA 10789 GPImisfoldII | KLMA_10789_misf_G3 → KLMA_10789_misf_G4 | endoplasmic reticulum | - | - | -
KLMA_10789_Survaliancecplx formation of misfoled protein_Yos9p_Hrd3p_Hrd1p_Usa1p_Der1p | KLMA_10789_misf_G4 → KLMA_10789_misf_G5 | endoplasmic reticulum | - | - | -
KLMA 10789 ERAD sec Dsk2p Rad23p Uba1p complex | KLMA 10789 misf G6 → KLMA 10789 misfolding | cytoplasm | - | - | -
KLMA_10789_degradation_misfolding_c | KLMA 10789 misfolding → KLMA 10789 subunit | cytoplasm | - | - | -
r_KLMA_10789_subunit_degradation | 757 ATP + 757 H2O + KLMA 10789 subunit → 757 H+ + 757 ADP + 757 phosphate + 44 L-glycine + 52 L-serine + 25 L-glutamate + 14 L-glutamine + 14 L-aspartate + 41 L-alanine + 28 L-asparagine + 18 L-arginine + 35 L-threonine + 13 L-cysteine + 11 L-tryptophan + 17 L-methionine + 61 L-leucine + 44 L-valine + 47 L-isoleucine + 30 L-lysine + 32 L-proline + 8 L-histidine + 35 L-phenylalanine + 15 L-tyrosine | cytoplasm | - | - | -
KLMA_10789_cycle_accumulation | KLMA_10789_misf → KLMA_10789_misf2 | endoplasmic reticulum | - | - | -
KLMA_10789 Mature | KLMA_10789[Golgi] → KLMA 10789 mature[Golgi] | Golgi | - | - | -
KLMA_10794 folding into mm | KLMA_10794_peptide → KLMA_10794_folding | mitochondrial membrane | - | - | -
KLMA_10794 Misfolding | KLMA_10794_folding → KLMA_10794_misfolding | mitochondrial membrane | - | - | -
KLMA_10794 Misfolding | KLMA_10794_misfolding → KLMA_10794_subunit | mitochondrial membrane | - | - | -
KLMA_10797 folding into m | KLMA 10797 peptide → KLMA 10797 folding | mitochondrion | - | - | -
KLMA_10797 Misfolding | KLMA 10797 folding → KLMA 10797 misfolding | mitochondrion | - | - | -
KLMA_10797 Misfolding | KLMA 10797 misfolding → KLMA 10797 subunit | mitochondrion | - | - | -
KLMA_10804 folding into m | KLMA 10804 peptide → KLMA 10804 folding | mitochondrion | - | - | -
KLMA_10804 Misfolding | KLMA 10804 folding → KLMA 10804 misfolding | mitochondrion | - | - | -
KLMA_10804 Misfolding | KLMA 10804 misfolding → KLMA 10804 subunit | mitochondrion | - | - | -
KLMA_10807 folding into m | KLMA 10807 peptide → KLMA 10807 folding | mitochondrion | - | - | -
KLMA_10807 Misfolding | KLMA 10807 folding → KLMA 10807 misfolding | mitochondrion | - | - | -
KLMA_10807 Misfolding | KLMA 10807 misfolding → KLMA 10807 subunit | mitochondrion | - | - | -
KLMA 10811 M9 ERAD2B | KLMA_10811_M9_misf → KLMA_10811_M9_misf_G1 | endoplasmic reticulum | - | - | -
KLMA 10811 M9 GPImisfoldII | KLMA_10811_M9_misf_G3 → KLMA_10811_M9_misf_G4 | endoplasmic reticulum | - | - | -
KLMA 10811 M9 sec Cue1p Ubc6p Ubc7p Hrd1p Hrd3p Der1p complex | KLMA_10811_M9_misf_G4 → KLMA_10811_M9_misf_G5 | endoplasmic reticulum | - | - | -
KLMA 10811 M9 ERADM2 sec Cue1p Ubc6p Ubc7p Doa10p complex | KLMA_10811_M9_misf_G4 → KLMA_10811_M9_misf_G5 | endoplasmic reticulum | - | - | -
KLMA_10811_degradation_misfolding_c | KLMA 10811 misfolding → KLMA 10811 subunit | cytoplasm | - | - | -
r_KLMA_10811_subunit_degradation | 235 ATP + 235 H2O + KLMA 10811 subunit → 235 H+ + 235 ADP + 235 phosphate + 3 L-glycine + 10 L-serine + 16 L-glutamate + 13 L-glutamine + 9 L-aspartate + 11 L-alanine + 8 L-asparagine + 12 L-arginine + 4 L-threonine + 3 L-cysteine + 2 L-tryptophan + 3 L-methionine + 22 L-leucine + 14 L-valine + 13 L-isoleucine + 17 L-lysine + 5 L-proline + 2 L-histidine + 4 L-phenylalanine + 11 L-tyrosine | cytoplasm | - | - | -
KLMA 10811 M9 cycle accumulation | KLMA_10811_M9_misf → KLMA_10811_M9_misf2 | endoplasmic reticulum | - | - | -
KLMA 10811 M8 GLNG Golgi N linked glycosylation I sec Och1p complex | 3 GDP-alpha-D-mannose[Golgi] + KLMA 10811 M8[Golgi] → 3 GDP[Golgi] + KLMA 10811 M8 GNG G1[Golgi] | Golgi | - | - | -
KLMA 10811 M8 GLNG Golgi N linked glycosylation II sec MPOLI complex | 3 GDP-alpha-D-mannose[Golgi] + KLMA 10811 M8 GNG G1[Golgi] → 3 GDP[Golgi] + KLMA 10811 M8 GNG G2[Golgi] | Golgi | - | - | -
KLMA 10811 M8 GLNG Golgi N linked glycosylation III sec MPoLII complex | 23.4 GDP-alpha-D-mannose[Golgi] + KLMA 10811 M8 GNG G2[Golgi] → 23.4 GDP[Golgi] + KLMA 10811 M8 GNG G3[Golgi] | Golgi | - | - | -
KLMA 10811 M8 GLNG Golgi N linked glycosylation II sec Mnn1p Mnn2p Mnn5p complex | 3 GDP-alpha-D-mannose[Golgi] + KLMA 10811 M8 GNG G3[Golgi] → 3 GDP[Golgi] + KLMA 10811 M8 GNG G4[Golgi] | Golgi | - | - | -
KLMA_10811_M8_GNG_G4 Mature | KLMA 10811 M8 GNG G4[Golgi] → KLMA 10811 M8 GNG G4 mature[Golgi] | Golgi | - | - | -
KLMA_10811_M8_GNG_G4_mature_GLER3_final demand | KLMA_10811_mature → KLMA_10811_folding | endoplasmic reticulum | - | - | -
KLMA 10831 M9 ERAD2B | KLMA_10831_M9_misf → KLMA_10831_M9_misf_G1 | endoplasmic reticulum | - | - | -
KLMA 10831 M9 GPImisfoldII | KLMA_10831_M9_misf_G3 → KLMA_10831_M9_misf_G4 | endoplasmic reticulum | - | - | -
KLMA_10831_M9_Survaliancecplx formation of misfoled protein_Yos9p_Hrd3p_Hrd1p_Usa1p_Der1p | KLMA_10831_M9_misf_G4 → KLMA_10831_M9_misf_G5 | endoplasmic reticulum | - | - | -
KLMA_10831_degradation_misfolding_c | KLMA 10831 misfolding → KLMA 10831 subunit | cytoplasm | - | - | -
r_KLMA_10831_subunit_degradation | 683 ATP + 683 H2O + KLMA 10831 subunit → 683 H+ + 683 ADP + 683 phosphate + 23 L-glycine + 40 L-serine + 18 L-glutamate + 15 L-glutamine + 18 L-aspartate + 35 L-alanine + 29 L-asparagine + 17 L-arginine + 37 L-threonine + 7 L-cysteine + 12 L-tryptophan + 12 L-methionine + 55 L-leucine + 40 L-valine + 60 L-isoleucine + 31 L-lysine + 15 L-proline + 6 L-histidine + 32 L-phenylalanine + 25 L-tyrosine | cytoplasm | - | - | -
KLMA 10831 M9 cycle accumulation | KLMA_10831_M9_misf → KLMA_10831_M9_misf2 | endoplasmic reticulum | - | - | -
KLMA 10831 M8 GLNG Golgi N linked glycosylation I sec Och1p complex | 5 GDP-alpha-D-mannose[Golgi] + KLMA 10831 M8[Golgi] → 5 GDP[Golgi] + KLMA 10831 M8 GNG G1[Golgi] | Golgi | - | - | -
KLMA 10831 M8 GLNG Golgi N linked glycosylation II sec MPOLI complex | 5 GDP-alpha-D-mannose[Golgi] + KLMA 10831 M8 GNG G1[Golgi] → 5 GDP[Golgi] + KLMA 10831 M8 GNG G2[Golgi] | Golgi | - | - | -
KLMA 10831 M8 GLNG Golgi N linked glycosylation III sec MPoLII complex | 39 GDP-alpha-D-mannose[Golgi] + KLMA 10831 M8 GNG G2[Golgi] → 39 GDP[Golgi] + KLMA 10831 M8 GNG G3[Golgi] | Golgi | - | - | -
KLMA 10831 M8 GLNG Golgi N linked glycosylation II sec Mnn1p Mnn2p Mnn5p complex | 5 GDP-alpha-D-mannose[Golgi] + KLMA 10831 M8 GNG G3[Golgi] → 5 GDP[Golgi] + KLMA 10831 M8 GNG G4[Golgi] | Golgi | - | - | -
KLMA_10831_M8_GNG_G4 Mature | KLMA 10831 M8 GNG G4[Golgi] → KLMA 10831 M8 GNG G4 mature[Golgi] | Golgi | - | - | -
KLMA_10834_DSB_PDI_II_PDI1_ERV2_Ero1p_complex Formation of folding complex with Kar2ATP and disulfide bond formation | PDI-ox + KLMA_10834_Kar2ATPcplx → PDI + KLMA_10834_DSB | endoplasmic reticulum | - | - | -
KLMA 10834 DSB M9 GPImisfoldII | KLMA_10834_DSB_M9_misf_G3 → KLMA_10834_DSB_M9_misf_G4 | endoplasmic reticulum | - | - | -
KLMA_10834_DSB_M9_Survaliancecplx formation of misfoled protein_Yos9p_Hrd3p_Hrd1p_Usa1p_Der1p | KLMA_10834_DSB_M9_misf_G4 → KLMA_10834_DSB_M9_misf_G5 | endoplasmic reticulum | - | - | -
KLMA_10834_degradation_misfolding_c | KLMA 10834 misfolding → KLMA 10834 subunit | cytoplasm | - | - | -
r_KLMA_10834_subunit_degradation | 591 ATP + 591 H2O + KLMA 10834 subunit → 591 H+ + 591 ADP + 591 phosphate + 25 L-glycine + 51 L-serine + 34 L-glutamate + 17 L-glutamine + 21 L-aspartate + 26 L-alanine + 40 L-asparagine + 9 L-arginine + 24 L-threonine + 8 L-cysteine + 5 L-tryptophan + 6 L-methionine + 45 L-leucine + 20 L-valine + 15 L-isoleucine + 27 L-lysine + 15 L-proline + 12 L-histidine + 26 L-phenylalanine + 30 L-tyrosine | cytoplasm | - | - | -
KLMA 10834 DSB M8 GLNG Golgi N linked glycosylation I sec Och1p complex | 5 GDP-alpha-D-mannose[Golgi] + KLMA 10834 DSB M8[Golgi] → 5 GDP[Golgi] + KLMA 10834 DSB M8 GNG G1[Golgi] | Golgi | - | - | -
KLMA 10834 DSB M8 GLNG Golgi N linked glycosylation II sec MPOLI complex | 5 GDP-alpha-D-mannose[Golgi] + KLMA 10834 DSB M8 GNG G1[Golgi] → 5 GDP[Golgi] + KLMA 10834 DSB M8 GNG G2[Golgi] | Golgi | - | - | -
KLMA 10834 DSB M8 GLNG Golgi N linked glycosylation III sec MPoLII complex | 39 GDP-alpha-D-mannose[Golgi] + KLMA 10834 DSB M8 GNG G2[Golgi] → 39 GDP[Golgi] + KLMA 10834 DSB M8 GNG G3[Golgi] | Golgi | - | - | -
KLMA 10834 DSB M8 GLNG Golgi N linked glycosylation II sec Mnn1p Mnn2p Mnn5p complex | 5 GDP-alpha-D-mannose[Golgi] + KLMA 10834 DSB M8 GNG G3[Golgi] → 5 GDP[Golgi] + KLMA 10834 DSB M8 GNG G4[Golgi] | Golgi | - | - | -
KLMA_10834_DSB_M8_GNG_G4 Mature | KLMA 10834 DSB M8 GNG G4[Golgi] → KLMA 10834 DSB M8 GNG G4 mature[Golgi] | Golgi | - | - | -
KLMA_10836_ERAD2B | KLMA_10836_misf → KLMA_10836_misf_G1 | endoplasmic reticulum | - | - | -
KLMA_10836_ER no real function3 | KLMA_10836_misf_G1 → KLMA_10836_misf_G2 | endoplasmic reticulum | - | - | -
KLMA_10836_ER no real function4 | KLMA_10836_misf_G2 → KLMA_10836_misf_G3 | endoplasmic reticulum | - | - | -
KLMA 10836 GPImisfoldII | KLMA_10836_misf_G3 → KLMA_10836_misf_G4 | endoplasmic reticulum | - | - | -
KLMA_10836_Survaliancecplx formation of misfoled protein_Yos9p_Hrd3p_Hrd1p_Usa1p_Der1p | KLMA_10836_misf_G4 → KLMA_10836_misf_G5 | endoplasmic reticulum | - | - | -
KLMA 10836 ERAD sec Dsk2p Rad23p Uba1p complex | KLMA 10836 misf G6 → KLMA 10836 misfolding | cytoplasm | - | - | -
KLMA_10836_degradation_misfolding_c | KLMA 10836 misfolding → KLMA 10836 subunit | cytoplasm | - | - | -
r_KLMA_10836_subunit_degradation | 674 ATP + 674 H2O + KLMA 10836 subunit → 674 H+ + 674 ADP + 674 phosphate + 49 L-glycine + 45 L-serine + 19 L-glutamate + 7 L-glutamine + 13 L-aspartate + 50 L-alanine + 25 L-asparagine + 16 L-arginine + 30 L-threonine + 13 L-cysteine + 15 L-tryptophan + 19 L-methionine + 46 L-leucine + 38 L-valine + 34 L-isoleucine + 16 L-lysine + 16 L-proline + 8 L-histidine + 37 L-phenylalanine + 24 L-tyrosine | cytoplasm | - | - | -
KLMA_10836_cycle_accumulation | KLMA_10836_misf → KLMA_10836_misf2 | endoplasmic reticulum | - | - | -
KLMA_10836 Mature | KLMA_10836[Golgi] → KLMA 10836 mature[Golgi] | Golgi | - | - | -
KLMA_20004_ERAD2B | KLMA_20004_misf → KLMA_20004_misf_G1 | endoplasmic reticulum | - | - | -
KLMA_20004_ER no real function3 | KLMA_20004_misf_G1 → KLMA_20004_misf_G2 | endoplasmic reticulum | - | - | -
KLMA_20004_ER no real function4 | KLMA_20004_misf_G2 → KLMA_20004_misf_G3 | endoplasmic reticulum | - | - | -
KLMA 20004 GPImisfoldII | KLMA_20004_misf_G3 → KLMA_20004_misf_G4 | endoplasmic reticulum | - | - | -
KLMA_20004_Survaliancecplx formation of misfoled protein_Yos9p_Hrd3p_Hrd1p_Usa1p_Der1p | KLMA_20004_misf_G4 → KLMA_20004_misf_G5 | endoplasmic reticulum | - | - | -
KLMA 20004 ERAD sec Dsk2p Rad23p Uba1p complex | KLMA 20004 misf G6 → KLMA 20004 misfolding | cytoplasm | - | - | -
KLMA_20004_degradation_misfolding_c | KLMA 20004 misfolding → KLMA 20004 subunit | cytoplasm | - | - | -
r_KLMA_20004_subunit_degradation | 1030 ATP + 1030 H2O + KLMA 20004 subunit → 1030 H+ + 1030 ADP + 1030 phosphate + 47 L-glycine + 59 L-serine + 20 L-glutamate + 23 L-glutamine + 32 L-aspartate + 54 L-alanine + 44 L-asparagine + 21 L-arginine + 40 L-threonine + 11 L-cysteine + 25 L-tryptophan + 19 L-methionine + 66 L-leucine + 66 L-valine + 65 L-isoleucine + 40 L-lysine + 40 L-proline + 16 L-histidine + 61 L-phenylalanine + 45 L-tyrosine | cytoplasm | - | - | -
KLMA_20004_cycle_accumulation | KLMA_20004_misf → KLMA_20004_misf2 | endoplasmic reticulum | - | - | -
KLMA_20004 Mature | KLMA_20004[Golgi] → KLMA 20004 mature[Golgi] | Golgi | - | - | -
KLMA_20005 folding into m | KLMA 20005 peptide → KLMA 20005 folding | mitochondrion | - | - | -
KLMA_20005 Misfolding | KLMA 20005 folding → KLMA 20005 misfolding | mitochondrion | - | - | -
KLMA_20005 Misfolding | KLMA 20005 misfolding → KLMA 20005 subunit | mitochondrion | - | - | -
KLMA 20008 OG M1 M9 ERAD2B | KLMA_20008_OG_M1_M9_misf → KLMA_20008_OG_M1_M9_misf_G1 | endoplasmic reticulum | - | - | -
KLMA 20008 OG M1 M9 GPImisfoldII | KLMA_20008_OG_M1_M9_misf_G3 → KLMA_20008_OG_M1_M9_misf_G4 | endoplasmic reticulum | - | - | -
KLMA_20008_OG_M1_M9_Survaliancecplx formation of misfoled protein_Yos9p_Hrd3p_Hrd1p_Usa1p_Der1p | KLMA_20008_OG_M1_M9_misf_G4 → KLMA_20008_OG_M1_M9_misf_G5 | endoplasmic reticulum | - | - | -
KLMA_20008_degradation_misfolding_c | KLMA 20008 misfolding → KLMA 20008 subunit | cytoplasm | - | - | -
r_KLMA_20008_subunit_degradation | 934 ATP + 934 H2O + KLMA 20008 subunit → 934 H+ + 934 ADP + 934 phosphate + 38 L-glycine + 57 L-serine + 28 L-glutamate + 20 L-glutamine + 36 L-aspartate + 38 L-alanine + 36 L-asparagine + 42 L-arginine + 46 L-threonine + 13 L-cysteine + 22 L-tryptophan + 12 L-methionine + 62 L-leucine + 40 L-valine + 57 L-isoleucine + 43 L-lysine + 33 L-proline + 19 L-histidine + 37 L-phenylalanine + 41 L-tyrosine | cytoplasm | - | - | -
KLMA 20008 OG M1 M9 cycle accumulation | KLMA_20008_OG_M1_M9_misf → KLMA_20008_OG_M1_M9_misf2 | endoplasmic reticulum | - | - | -
KLMA 20008 OG M1 M8 GLNG Golgi N linked glycosylation I sec Och1p complex | 3 GDP-alpha-D-mannose[Golgi] + KLMA 20008 OG M1 M8[Golgi] → 3 GDP[Golgi] + KLMA 20008 OG M1 M8 GNG G1[Golgi] | Golgi | - | - | -
KLMA 20008 OG M1 M8 GLNG Golgi N linked glycosylation II sec MPOLI complex | 3 GDP-alpha-D-mannose[Golgi] + KLMA 20008 OG M1 M8 GNG G1[Golgi] → 3 GDP[Golgi] + KLMA 20008 OG M1 M8 GNG G2[Golgi] | Golgi | - | - | -
KLMA 20008 OG M1 M8 GLNG Golgi N linked glycosylation III sec MPoLII complex | 23.4 GDP-alpha-D-mannose[Golgi] + KLMA 20008 OG M1 M8 GNG G2[Golgi] → 23.4 GDP[Golgi] + KLMA 20008 OG M1 M8 GNG G3[Golgi] | Golgi | - | - | -
KLMA 20008 OG M1 M8 GLNG Golgi N linked glycosylation II sec Mnn1p Mnn2p Mnn5p complex | 3 GDP-alpha-D-mannose[Golgi] + KLMA 20008 OG M1 M8 GNG G3[Golgi] → 3 GDP[Golgi] + KLMA 20008 OG M1 M8 GNG G4[Golgi] | Golgi | - | - | -
KLMA 20008 OG M1 M8 GNG G4 GLOG Golgi O linked manosylation I sec Kre2p ktr1p ktr3p complex | 6 GDP-alpha-D-mannose[Golgi] + KLMA 20008 OG M1 M8 GNG G4[Golgi] → 6 GDP[Golgi] + KLMA 20008 OG M1 M8 GNG G4 GOG G1[Golgi] | Golgi | - | - | -
KLMA 20008 OG M1 M8 GNG G4 GLOG Golgi O linked manosylation II sec Mnn1p complex | 4 GDP-alpha-D-mannose[Golgi] + KLMA 20008 OG M1 M8 GNG G4 GOG G1[Golgi] → 4 GDP[Golgi] + KLMA 20008 OG M1 M8 GNG G4 GOG G2[Golgi] | Golgi | - | - | -
KLMA_20008_OG_M1_M8_GNG_G4_GOG_G2 Mature | KLMA 20008 OG M1 M8 GNG G4 GOG G2[Golgi] → KLMA 20008 OG M1 M8 GNG G4 GOG G2 mature[Golgi] | Golgi | - | - | -
KLMA_20009_ERAD2B | KLMA_20009_misf → KLMA_20009_misf_G1 | endoplasmic reticulum | - | - | -
KLMA_20009_ER no real function3 | KLMA_20009_misf_G1 → KLMA_20009_misf_G2 | endoplasmic reticulum | - | - | -
KLMA_20009_ER no real function4 | KLMA_20009_misf_G2 → KLMA_20009_misf_G3 | endoplasmic reticulum | - | - | -
KLMA 20009 GPImisfoldII | KLMA_20009_misf_G3 → KLMA_20009_misf_G4 | endoplasmic reticulum | - | - | -
KLMA_20009_Survaliancecplx formation of misfoled protein_Yos9p_Hrd3p_Hrd1p_Usa1p_Der1p | KLMA_20009_misf_G4 → KLMA_20009_misf_G5 | endoplasmic reticulum | - | - | -
KLMA 20009 ERAD sec Dsk2p Rad23p Uba1p complex | KLMA 20009 misf G6 → KLMA 20009 misfolding | cytoplasm | - | - | -
KLMA_20009_degradation_misfolding_c | KLMA 20009 misfolding → KLMA 20009 subunit | cytoplasm | - | - | -
r_KLMA_20009_subunit_degradation | 358 ATP + 358 H2O + KLMA 20009 subunit → 358 H+ + 358 ADP + 358 phosphate + 27 L-glycine + 19 L-serine + 13 L-glutamate + 9 L-glutamine + 8 L-aspartate + 25 L-alanine + 9 L-asparagine + 10 L-arginine + 22 L-threonine + L-cysteine + 5 L-tryptophan + 5 L-methionine + 29 L-leucine + 16 L-valine + 16 L-isoleucine + 9 L-lysine + 11 L-proline + 6 L-histidine + 30 L-phenylalanine + 7 L-tyrosine | cytoplasm | - | - | -
KLMA_20009_cycle_accumulation | KLMA_20009_misf → KLMA_20009_misf2 | endoplasmic reticulum | - | - | -
KLMA_20009 Mature | KLMA_20009[Golgi] → KLMA 20009 mature[Golgi] | Golgi | - | - | -
KLMA_20033_ERAD2B | KLMA_20033_misf → KLMA_20033_misf_G1 | endoplasmic reticulum | - | - | -
KLMA_20033_ER no real function3 | KLMA_20033_misf_G1 → KLMA_20033_misf_G2 | endoplasmic reticulum | - | - | -
KLMA_20033_ER no real function4 | KLMA_20033_misf_G2 → KLMA_20033_misf_G3 | endoplasmic reticulum | - | - | -
KLMA 20033 GPImisfoldII | KLMA_20033_misf_G3 → KLMA_20033_misf_G4 | endoplasmic reticulum | - | - | -
KLMA_20033_Survaliancecplx formation of misfoled protein_Yos9p_Hrd3p_Hrd1p_Usa1p_Der1p | KLMA_20033_misf_G4 → KLMA_20033_misf_G5 | endoplasmic reticulum | - | - | -
KLMA 20033 ERAD sec Dsk2p Rad23p Uba1p complex | KLMA 20033 misf G6 → KLMA 20033 misfolding | cytoplasm | - | - | -
KLMA_20033_degradation_misfolding_c | KLMA 20033 misfolding → KLMA 20033 subunit | cytoplasm | - | - | -
r_KLMA_20033_subunit_degradation | 639 ATP + 639 H2O + KLMA 20033 subunit → 639 H+ + 639 ADP + 639 phosphate + 38 L-glycine + 41 L-serine + 24 L-glutamate + 13 L-glutamine + 9 L-aspartate + 43 L-alanine + 17 L-asparagine + 26 L-arginine + 34 L-threonine + L-cysteine + 11 L-tryptophan + 14 L-methionine + 66 L-leucine + 32 L-valine + 23 L-isoleucine + 36 L-lysine + 21 L-proline + 9 L-histidine + 26 L-phenylalanine + 9 L-tyrosine | cytoplasm | - | - | -
KLMA_20033_cycle_accumulation | KLMA_20033_misf → KLMA_20033_misf2 | endoplasmic reticulum | - | - | -
KLMA_20033 Mature | KLMA_20033[Golgi] → KLMA 20033 mature[Golgi] | Golgi | - | - | -
KLMA_20043 folding into m | KLMA 20043 peptide → KLMA 20043 folding | mitochondrion | - | - | -
KLMA_20043 Misfolding | KLMA 20043 folding → KLMA 20043 misfolding | mitochondrion | - | - | -
KLMA_20043 Misfolding | KLMA 20043 misfolding → KLMA 20043 subunit | mitochondrion | - | - | -
KLMA_20048_ERAD2B | KLMA_20048_misf → KLMA_20048_misf_G1 | endoplasmic reticulum | - | - | -
KLMA_20048_ER no real function3 | KLMA_20048_misf_G1 → KLMA_20048_misf_G2 | endoplasmic reticulum | - | - | -
KLMA_20048_ER no real function4 | KLMA_20048_misf_G2 → KLMA_20048_misf_G3 | endoplasmic reticulum | - | - | -
KLMA 20048 GPImisfoldII | KLMA_20048_misf_G3 → KLMA_20048_misf_G4 | endoplasmic reticulum | - | - | -
KLMA_20048_Survaliancecplx formation of misfoled protein_Yos9p_Hrd3p_Hrd1p_Usa1p_Der1p | KLMA_20048_misf_G4 → KLMA_20048_misf_G5 | endoplasmic reticulum | - | - | -
KLMA 20048 ERAD sec Dsk2p Rad23p Uba1p complex | KLMA 20048 misf G6 → KLMA 20048 misfolding | cytoplasm | - | - | -
KLMA_20048_degradation_misfolding_c | KLMA 20048 misfolding → KLMA 20048 subunit | cytoplasm | - | - | -
r_KLMA_20048_subunit_degradation | 975 ATP + 975 H2O + KLMA 20048 subunit → 975 H+ + 975 ADP + 975 phosphate + 38 L-glycine + 58 L-serine + 61 L-glutamate + 34 L-glutamine + 54 L-aspartate + 31 L-alanine + 50 L-asparagine + 25 L-arginine + 29 L-threonine + 5 L-cysteine + 15 L-tryptophan + 15 L-methionine + 74 L-leucine + 43 L-valine + 44 L-isoleucine + 52 L-lysine + 31 L-proline + 20 L-histidine + 41 L-phenylalanine + 31 L-tyrosine | cytoplasm | - | - | -
KLMA_20048_cycle_accumulation | KLMA_20048_misf → KLMA_20048_misf2 | endoplasmic reticulum | - | - | -
KLMA_20048 Mature | KLMA_20048[Golgi] → KLMA 20048 mature[Golgi] | Golgi | - | - | -
KLMA_20057 folding into p | KLMA 20057 peptide → KLMA 20057 folding | peroxisome | - | - | -
KLMA_20057 Misfolding | KLMA 20057 folding → KLMA 20057 misfolding | peroxisome | - | - | -
KLMA_20057 Misfolding | KLMA 20057 misfolding → KLMA 20057 subunit | peroxisome | - | - | -
KLMA_20062 folding into m | KLMA 20062 peptide → KLMA 20062 folding | mitochondrion | - | - | -
KLMA_20062 Misfolding | KLMA 20062 folding → KLMA 20062 misfolding | mitochondrion | - | - | -
KLMA_20062 Misfolding | KLMA 20062 misfolding → KLMA 20062 subunit | mitochondrion | - | - | -
KLMA 20085 GPI G6 M9 ERAD2B | KLMA_20085_GPI_G6_M9_misf → KLMA_20085_GPI_G6_M9_misf_G1 | endoplasmic reticulum | - | - | -
KLMA_20085_GPI_G6_M9_Survaliancecplx formation of misfoled protein_Yos9p_Hrd3p_Hrd1p_Usa1p_Der1p | KLMA_20085_GPI_G6_M9_misf_G4 → KLMA_20085_GPI_G6_M9_misf_G5 | endoplasmic reticulum | - | - | -
KLMA_20085_degradation_misfolding_c | KLMA 20085 misfolding → KLMA 20085 subunit | cytoplasm | - | - | -
r_KLMA_20085_subunit_degradation | 247 ATP + 247 H2O + KLMA 20085 subunit → 247 H+ + 247 ADP + 247 phosphate + 21 L-glycine + 15 L-serine + 6 L-glutamate + 3 L-aspartate + 18 L-alanine + 6 L-asparagine + 2 L-arginine + 13 L-threonine + 3 L-cysteine + 3 L-tryptophan + 5 L-methionine + 20 L-leucine + 22 L-valine + 24 L-isoleucine + 9 L-lysine + 3 L-proline + L-histidine + 11 L-phenylalanine + 6 L-tyrosine | cytoplasm | - | - | -
KLMA 20085 GPI G6 M9 cycle accumulation | KLMA_20085_GPI_G6_M9_misf → KLMA_20085_GPI_G6_M9_misf2 | endoplasmic reticulum | - | - | -
KLMA 20085 GPI G6 M8 GLNG Golgi N linked glycosylation I sec Och1p complex | GDP-alpha-D-mannose[Golgi] + KLMA 20085 GPI G6 M8[Golgi] → GDP[Golgi] + KLMA 20085 GPI G6 M8 GNG G1[Golgi] | Golgi | - | - | -
KLMA 20085 GPI G6 M8 GLNG Golgi N linked glycosylation II sec MPOLI complex | GDP-alpha-D-mannose[Golgi] + KLMA 20085 GPI G6 M8 GNG G1[Golgi] → GDP[Golgi] + KLMA 20085 GPI G6 M8 GNG G2[Golgi] | Golgi | - | - | -
KLMA 20085 GPI G6 M8 GLNG Golgi N linked glycosylation III sec MPoLII complex | 7.8 GDP-alpha-D-mannose[Golgi] + KLMA 20085 GPI G6 M8 GNG G2[Golgi] → 7.8 GDP[Golgi] + KLMA 20085 GPI G6 M8 GNG G3[Golgi] | Golgi | - | - | -
KLMA 20085 GPI G6 M8 GLNG Golgi N linked glycosylation II sec Mnn1p Mnn2p Mnn5p complex | GDP-alpha-D-mannose[Golgi] + KLMA 20085 GPI G6 M8 GNG G3[Golgi] → GDP[Golgi] + KLMA 20085 GPI G6 M8 GNG G4[Golgi] | Golgi | - | - | -
KLMA_20085_GPI_G6_M8_GNG_G4 Mature | KLMA 20085 GPI G6 M8 GNG G4[Golgi] → KLMA 20085 GPI G6 M8 GNG G4 mature[Golgi] | Golgi | - | - | -
KLMA_20093_ERAD2B | KLMA_20093_misf → KLMA_20093_misf_G1 | endoplasmic reticulum | - | - | -
KLMA_20093_ER no real function3 | KLMA_20093_misf_G1 → KLMA_20093_misf_G2 | endoplasmic reticulum | - | - | -
KLMA_20093_ER no real function4 | KLMA_20093_misf_G2 → KLMA_20093_misf_G3 | endoplasmic reticulum | - | - | -
KLMA 20093 GPImisfoldII | KLMA_20093_misf_G3 → KLMA_20093_misf_G4 | endoplasmic reticulum | - | - | -
KLMA_20093_Survaliancecplx formation of misfoled protein_Yos9p_Hrd3p_Hrd1p_Usa1p_Der1p | KLMA_20093_misf_G4 → KLMA_20093_misf_G5 | endoplasmic reticulum | - | - | -
KLMA 20093 ERAD sec Dsk2p Rad23p Uba1p complex | KLMA 20093 misf G6 → KLMA 20093 misfolding | cytoplasm | - | - | -
KLMA_20093_degradation_misfolding_c | KLMA 20093 misfolding → KLMA 20093 subunit | cytoplasm | - | - | -
r_KLMA_20093_subunit_degradation | 302 ATP + 302 H2O + KLMA 20093 subunit → 302 H+ + 302 ADP + 302 phosphate + 13 L-glycine + 17 L-serine + 17 L-glutamate + 4 L-glutamine + 21 L-aspartate + 16 L-alanine + 10 L-asparagine + 11 L-arginine + 18 L-threonine + 3 L-cysteine + 2 L-tryptophan + 5 L-methionine + 22 L-leucine + 12 L-valine + 17 L-isoleucine + 18 L-lysine + 10 L-proline + 5 L-histidine + 8 L-phenylalanine + 5 L-tyrosine | cytoplasm | - | - | -
KLMA_20093_cycle_accumulation | KLMA_20093_misf → KLMA_20093_misf2 | endoplasmic reticulum | - | - | -
KLMA_20093 Mature | KLMA_20093[Golgi] → KLMA 20093 mature[Golgi] | Golgi | - | - | -